# Metabolic pathways - Tumebacillus avium (part 1 of 7)
KEGG pathway tum01100
Organism: Tumebacillus avium (Prokaryotes > Bacteria > Bacilli > Tumebacillus)
Projected from a reference pathway through KEGG orthologs, so not all of it need apply to this organism.
Class: Pathway map

Fatty acid biosynthesis, elongation (module M00083, complete in this genome)
Step 1: Acetyl-[acyl-carrier protein] + Malonyl-[acyl-carrier protein] <=> Acetoacetyl-[acp]. Acetyl-[acyl-carrier protein] + Malonyl-[acyl-carrier protein] <=> Acetoacetyl-[acp] + CO2 + Acyl-carrier protein (R04355, EC 2.3.1.179). Catalysed by 3-oxoacyl-[acyl-carrier-protein] synthase II: CBW65_04650.
Step 2: Acetoacetyl-[acp] <=> (3R)-3-Hydroxybutanoyl-[acyl-carrier protein]. (3R)-3-Hydroxybutanoyl-[acyl-carrier protein] + NADP+ <=> Acetoacetyl-[acp] + NADPH + H+ (R04533, EC 1.1.1.100). Catalysed by 3-oxoacyl-[acyl-carrier protein] reductase: CBW65_04655, CBW65_06500, CBW65_09360, CBW65_15575, CBW65_16620, CBW65_19345, CBW65_23915.
Step 3: (3R)-3-Hydroxybutanoyl-[acyl-carrier protein] <=> But-2-enoyl-[acyl-carrier protein]. (3R)-3-Hydroxybutanoyl-[acyl-carrier protein] <=> But-2-enoyl-[acyl-carrier protein] + H2O (R04428, EC 4.2.1.59). Catalysed by 3-hydroxyacyl-[acyl-carrier-protein] dehydratase: CBW65_04660, CBW65_05030.
Step 4: But-2-enoyl-[acyl-carrier protein] <=> Butyryl-[acp]. Butyryl-[acp] + NAD+ <=> But-2-enoyl-[acyl-carrier protein] + NADH + H+ (R04429, EC 1.3.1.9). Catalysed by enoyl-[acyl-carrier protein] reductase I: CBW65_01185; enoyl-[acyl-carrier protein] reductase II: CBW65_20425. Alternatively: Butyryl-[acp] + NADP+ <=> But-2-enoyl-[acyl-carrier protein] + NADPH + H+ (R04430, EC 1.3.1.10, 1.3.1.104). Catalysed by enoyl-[acyl-carrier protein] reductase I: CBW65_01185; enoyl-[acyl-carrier protein] reductase III: CBW65_01130.
Step 5: Butyryl-[acp] + Malonyl-[acyl-carrier protein] <=> 3-Oxohexanoyl-[acp]. Butyryl-[acp] + Malonyl-[acyl-carrier protein] <=> 3-Oxohexanoyl-[acp] + CO2 + Acyl-carrier protein (R04952, EC 2.3.1.179). Catalysed by 3-oxoacyl-[acyl-carrier-protein] synthase II: CBW65_04650.
Step 6: 3-Oxohexanoyl-[acp] <=> (3R)-3-Hydroxyhexanoyl-[acyl-carrier protein]. (3R)-3-Hydroxyhexanoyl-[acyl-carrier protein] + NADP+ <=> 3-Oxohexanoyl-[acp] + NADPH + H+ (R04953, EC 1.1.1.100). Catalysed by 3-oxoacyl-[acyl-carrier protein] reductase: CBW65_04655, CBW65_06500, CBW65_09360, CBW65_15575, CBW65_16620, CBW65_19345, CBW65_23915.
Step 7: (3R)-3-Hydroxyhexanoyl-[acyl-carrier protein] <=> trans-Hex-2-enoyl-[acp]. (3R)-3-Hydroxyhexanoyl-[acyl-carrier protein] <=> trans-Hex-2-enoyl-[acp] + H2O (R04954, EC 4.2.1.59). Catalysed by 3-hydroxyacyl-[acyl-carrier-protein] dehydratase: CBW65_04660, CBW65_05030.
Step 8: trans-Hex-2-enoyl-[acp] <=> Hexanoyl-[acp]. Hexanoyl-[acp] + NAD+ <=> trans-Hex-2-enoyl-[acp] + NADH + H+ (R04955, EC 1.3.1.9). Catalysed by enoyl-[acyl-carrier protein] reductase I: CBW65_01185; enoyl-[acyl-carrier protein] reductase II: CBW65_20425. Alternatively: Hexanoyl-[acp] + NADP+ <=> trans-Hex-2-enoyl-[acp] + NADPH + H+ (R04956, EC 1.3.1.10, 1.3.1.104). Catalysed by enoyl-[acyl-carrier protein] reductase I: CBW65_01185; enoyl-[acyl-carrier protein] reductase III: CBW65_01130.
Step 9: Hexanoyl-[acp] + Malonyl-[acyl-carrier protein] <=> 3-Oxooctanoyl-[acp]. Hexanoyl-[acp] + Malonyl-[acyl-carrier protein] <=> 3-Oxooctanoyl-[acp] + CO2 + Acyl-carrier protein (R04957, EC 2.3.1.179). Catalysed by 3-oxoacyl-[acyl-carrier-protein] synthase II: CBW65_04650.
Step 10: 3-Oxooctanoyl-[acp] <=> (3R)-3-Hydroxyoctanoyl-[acyl-carrier protein]. (3R)-3-Hydroxyoctanoyl-[acyl-carrier protein] + NADP+ <=> 3-Oxooctanoyl-[acp] + NADPH + H+ (R04536, EC 1.1.1.100). Catalysed by 3-oxoacyl-[acyl-carrier protein] reductase: CBW65_04655, CBW65_06500, CBW65_09360, CBW65_15575, CBW65_16620, CBW65_19345, CBW65_23915.
Step 11: (3R)-3-Hydroxyoctanoyl-[acyl-carrier protein] <=> trans-Oct-2-enoyl-[acp]. (3R)-3-Hydroxyoctanoyl-[acyl-carrier protein] <=> trans-Oct-2-enoyl-[acp] + H2O (R04537, EC 4.2.1.59). Catalysed by 3-hydroxyacyl-[acyl-carrier-protein] dehydratase: CBW65_04660, CBW65_05030.
Step 12: trans-Oct-2-enoyl-[acp] <=> Octanoyl-[acp]. Octanoyl-[acp] + NAD+ <=> trans-Oct-2-enoyl-[acp] + NADH + H+ (R04958, EC 1.3.1.9). Catalysed by enoyl-[acyl-carrier protein] reductase I: CBW65_01185; enoyl-[acyl-carrier protein] reductase II: CBW65_20425. Alternatively: Octanoyl-[acp] + NADP+ <=> trans-Oct-2-enoyl-[acp] + NADPH + H+ (R04959, EC 1.3.1.10, 1.3.1.104). Catalysed by enoyl-[acyl-carrier protein] reductase I: CBW65_01185; enoyl-[acyl-carrier protein] reductase III: CBW65_01130.
Step 13: Octanoyl-[acp] + Malonyl-[acyl-carrier protein] <=> 3-Oxodecanoyl-[acp]. Octanoyl-[acp] + Malonyl-[acyl-carrier protein] <=> 3-Oxodecanoyl-[acp] + CO2 + Acyl-carrier protein (R04960, EC 2.3.1.179). Catalysed by 3-oxoacyl-[acyl-carrier-protein] synthase II: CBW65_04650.
Step 14: 3-Oxodecanoyl-[acp] <=> (3R)-3-Hydroxydecanoyl-[acyl-carrier protein]. (3R)-3-Hydroxydecanoyl-[acyl-carrier protein] + NADP+ <=> 3-Oxodecanoyl-[acp] + NADPH (R04534, EC 1.1.1.100). Catalysed by 3-oxoacyl-[acyl-carrier protein] reductase: CBW65_04655, CBW65_06500, CBW65_09360, CBW65_15575, CBW65_16620, CBW65_19345, CBW65_23915.
Step 15: (3R)-3-Hydroxydecanoyl-[acyl-carrier protein] <=> trans-Dec-2-enoyl-[acp]. (3R)-3-Hydroxydecanoyl-[acyl-carrier protein] <=> trans-Dec-2-enoyl-[acp] + H2O (R04535, EC 4.2.1.59). Catalysed by 3-hydroxyacyl-[acyl-carrier-protein] dehydratase: CBW65_04660, CBW65_05030.
Step 16: trans-Dec-2-enoyl-[acp] <=> Decanoyl-[acp]. Decanoyl-[acp] + NAD+ <=> trans-Dec-2-enoyl-[acp] + NADH + H+ (R04961, EC 1.3.1.9). Catalysed by enoyl-[acyl-carrier protein] reductase I: CBW65_01185; enoyl-[acyl-carrier protein] reductase II: CBW65_20425. Alternatively: Decanoyl-[acp] + NADP+ <=> trans-Dec-2-enoyl-[acp] + NADPH + H+ (R04962, EC 1.3.1.10, 1.3.1.104). Catalysed by enoyl-[acyl-carrier protein] reductase I: CBW65_01185; enoyl-[acyl-carrier protein] reductase III: CBW65_01130.
Step 17: Decanoyl-[acp] + Malonyl-[acyl-carrier protein] <=> 3-Oxododecanoyl-[acp]. Decanoyl-[acp] + Malonyl-[acyl-carrier protein] <=> 3-Oxododecanoyl-[acp] + CO2 + Acyl-carrier protein (R04963, EC 2.3.1.179). Catalysed by 3-oxoacyl-[acyl-carrier-protein] synthase II: CBW65_04650.
Step 18: 3-Oxododecanoyl-[acp] <=> (3R)-3-Hydroxydodecanoyl-[acyl-carrier protein]. (3R)-3-Hydroxydodecanoyl-[acyl-carrier protein] + NADP+ <=> 3-Oxododecanoyl-[acp] + NADPH + H+ (R04964, EC 1.1.1.100). Catalysed by 3-oxoacyl-[acyl-carrier protein] reductase: CBW65_04655, CBW65_06500, CBW65_09360, CBW65_15575, CBW65_16620, CBW65_19345, CBW65_23915.
Step 19: (3R)-3-Hydroxydodecanoyl-[acyl-carrier protein] <=> trans-Dodec-2-enoyl-[acp]. (3R)-3-Hydroxydodecanoyl-[acyl-carrier protein] <=> trans-Dodec-2-enoyl-[acp] + H2O (R04965, EC 4.2.1.59). Catalysed by 3-hydroxyacyl-[acyl-carrier-protein] dehydratase: CBW65_04660, CBW65_05030.
Step 20: trans-Dodec-2-enoyl-[acp] <=> Dodecanoyl-[acyl-carrier protein]. Dodecanoyl-[acyl-carrier protein] + NAD+ <=> trans-Dodec-2-enoyl-[acp] + NADH + H+ (R04724, EC 1.3.1.9). Catalysed by enoyl-[acyl-carrier protein] reductase I: CBW65_01185; enoyl-[acyl-carrier protein] reductase II: CBW65_20425. Alternatively: Dodecanoyl-[acyl-carrier protein] + NADP+ <=> trans-Dodec-2-enoyl-[acp] + NADPH + H+ (R04725, EC 1.3.1.10, 1.3.1.104). Catalysed by enoyl-[acyl-carrier protein] reductase I: CBW65_01185; enoyl-[acyl-carrier protein] reductase III: CBW65_01130.
Step 21: Dodecanoyl-[acyl-carrier protein] + Malonyl-[acyl-carrier protein] <=> 3-Oxotetradecanoyl-[acp]. Dodecanoyl-[acyl-carrier protein] + Malonyl-[acyl-carrier protein] <=> 3-Oxotetradecanoyl-[acp] + CO2 + Acyl-carrier protein (R04726, EC 2.3.1.179). Catalysed by 3-oxoacyl-[acyl-carrier-protein] synthase II: CBW65_04650.
Step 22: 3-Oxotetradecanoyl-[acp] <=> (3R)-3-Hydroxytetradecanoyl-[acyl-carrier protein]. (3R)-3-Hydroxytetradecanoyl-[acyl-carrier protein] + NADP+ <=> 3-Oxotetradecanoyl-[acp] + NADPH + H+ (R04566, EC 1.1.1.100). Catalysed by 3-oxoacyl-[acyl-carrier protein] reductase: CBW65_04655, CBW65_06500, CBW65_09360, CBW65_15575, CBW65_16620, CBW65_19345, CBW65_23915.
Step 23: (3R)-3-Hydroxytetradecanoyl-[acyl-carrier protein] <=> trans-Tetradec-2-enoyl-[acp]. (3R)-3-Hydroxytetradecanoyl-[acyl-carrier protein] <=> trans-Tetradec-2-enoyl-[acp] + H2O (R04568, EC 4.2.1.59). Catalysed by 3-hydroxyacyl-[acyl-carrier-protein] dehydratase: CBW65_04660, CBW65_05030.
Step 24: trans-Tetradec-2-enoyl-[acp] <=> Tetradecanoyl-[acp]. Tetradecanoyl-[acp] + NAD+ <=> trans-Tetradec-2-enoyl-[acp] + NADH + H+ (R04966, EC 1.3.1.9). Catalysed by enoyl-[acyl-carrier protein] reductase I: CBW65_01185; enoyl-[acyl-carrier protein] reductase II: CBW65_20425. Alternatively: Tetradecanoyl-[acp] + NADP+ <=> trans-Tetradec-2-enoyl-[acp] + NADPH + H+ (R04967, EC 1.3.1.10, 1.3.1.104). Catalysed by enoyl-[acyl-carrier protein] reductase I: CBW65_01185; enoyl-[acyl-carrier protein] reductase III: CBW65_01130.
Step 25: Tetradecanoyl-[acp] + Malonyl-[acyl-carrier protein] <=> 3-Oxohexadecanoyl-[acp]. Tetradecanoyl-[acp] + Malonyl-[acyl-carrier protein] <=> 3-Oxohexadecanoyl-[acp] + CO2 + Acyl-carrier protein (R04968, EC 2.3.1.179). Catalysed by 3-oxoacyl-[acyl-carrier-protein] synthase II: CBW65_04650.
Step 26: 3-Oxohexadecanoyl-[acp] <=> (3R)-3-Hydroxypalmitoyl-[acyl-carrier protein]. (3R)-3-Hydroxypalmitoyl-[acyl-carrier protein] + NADP+ <=> 3-Oxohexadecanoyl-[acp] + NADPH + H+ (R04543, EC 1.1.1.100). Catalysed by 3-oxoacyl-[acyl-carrier protein] reductase: CBW65_04655, CBW65_06500, CBW65_09360, CBW65_15575, CBW65_16620, CBW65_19345, CBW65_23915.
Step 27: (3R)-3-Hydroxypalmitoyl-[acyl-carrier protein] <=> trans-Hexadec-2-enoyl-[acp]. (3R)-3-Hydroxypalmitoyl-[acyl-carrier protein] <=> trans-Hexadec-2-enoyl-[acp] + H2O (R04544, EC 4.2.1.59). Catalysed by 3-hydroxyacyl-[acyl-carrier-protein] dehydratase: CBW65_04660, CBW65_05030.
Step 28: trans-Hexadec-2-enoyl-[acp] <=> Hexadecanoyl-[acp]. Hexadecanoyl-[acp] + NAD+ <=> trans-Hexadec-2-enoyl-[acp] + NADH + H+ (R04969, EC 1.3.1.9). Catalysed by enoyl-[acyl-carrier protein] reductase I: CBW65_01185; enoyl-[acyl-carrier protein] reductase II: CBW65_20425. Alternatively: Hexadecanoyl-[acp] + NADP+ <=> trans-Hexadec-2-enoyl-[acp] + NADPH + H+ (R04970, EC 1.3.1.10, 1.3.1.104). Catalysed by enoyl-[acyl-carrier protein] reductase I: CBW65_01185; enoyl-[acyl-carrier protein] reductase III: CBW65_01130.

Citrate cycle (TCA cycle, Krebs cycle) (module M00009, complete in this genome)
Step 1: Acetyl-CoA + Oxaloacetate <=> Citrate. Citrate + CoA <=> Acetyl-CoA + H2O + Oxaloacetate (R00351, EC 2.3.3.1). Catalysed by citrate synthase: CBW65_00590, CBW65_11915.
Step 2: Citrate <=> Isocitrate. Citrate <=> cis-Aconitate + H2O (R01325, EC 4.2.1.3). Catalysed by aconitate hydratase: CBW65_00880. Then: Isocitrate <=> cis-Aconitate + H2O (R01900, EC 4.2.1.3). Catalysed by aconitate hydratase: CBW65_00880. Alternatively: Citrate <=> Isocitrate (R01324, EC 4.2.1.3). Catalysed by aconitate hydratase: CBW65_00880.
Step 3: Isocitrate <=> 2-Oxoglutarate. Isocitrate + NADP+ <=> Oxalosuccinate + NADPH + H+ (R01899, EC 1.1.1.42). Catalysed by isocitrate dehydrogenase: CBW65_00670. Then: Oxalosuccinate <=> 2-Oxoglutarate + CO2 (R00268, EC 1.1.1.42). Catalysed by isocitrate dehydrogenase: CBW65_00670. Alternatively: Isocitrate + NADP+ <=> 2-Oxoglutarate + CO2 + NADPH + H+ (R00267, EC 1.1.1.42). Catalysed by isocitrate dehydrogenase: CBW65_00670. Alternatively: Isocitrate + NAD+ <=> 2-Oxoglutarate + CO2 + NADH + H+ (R00709, EC 1.1.1.41). Catalysed by isocitrate dehydrogenase (NAD+): CBW65_00885.
Step 4: 2-Oxoglutarate + Enzyme N6-(lipoyl)lysine => [Dihydrolipoyllysine-residue succinyltransferase] S-succinyldihydrolipoyllysine. Reaction R00621 then R03316 or R01700. No gene is listed for this step.
Step 5: [Dihydrolipoyllysine-residue succinyltransferase] S-succinyldihydrolipoyllysine => Succinyl-CoA + Enzyme N6-(dihydrolipoyl)lysine. Reaction R02570. No gene is listed for this step.
Step 6: Enzyme N6-(dihydrolipoyl)lysine <=> Enzyme N6-(lipoyl)lysine. Enzyme N6-(dihydrolipoyl)lysine + NAD+ <=> Enzyme N6-(lipoyl)lysine + NADH + H+ (R07618, EC 1.8.1.4). Catalysed by dihydrolipoyl dehydrogenase: CBW65_09730, CBW65_21220.
Alternative to steps 4-5: 2-Oxoglutarate <=> Succinyl-CoA. 2 Reduced ferredoxin + Succinyl-CoA + CO2 + 2 H+ <=> 2 Oxidized ferredoxin + 2-Oxoglutarate + CoA (R01197, EC 1.2.7.11, 1.2.7.3). Catalysed by 2-oxoglutarate/2-oxoacid ferredoxin oxidoreductase subunit alpha: CBW65_13325, CBW65_13555, CBW65_13635; 2-oxoglutarate/2-oxoacid ferredoxin oxidoreductase subunit beta: CBW65_13330, CBW65_13550, CBW65_13640.
Step 7: Succinyl-CoA <=> Succinate. ATP + Succinate + CoA <=> ADP + Orthophosphate + Succinyl-CoA (R00405, EC 6.2.1.5). Catalysed by succinyl-CoA synthetase alpha subunit: CBW65_16875; succinyl-CoA synthetase beta subunit: CBW65_16870. Alternatively: Succinyl-CoA + Acetate <=> Acetyl-CoA + Succinate (R10343, EC 2.8.3.18). Catalysed by succinyl-CoA:acetate CoA-transferase: CBW65_14870.
Step 8: Succinate <=> Fumarate. Quinone + Succinate <=> Hydroquinone + Fumarate (R02164, EC 1.3.5.1). Catalysed by succinate dehydrogenase flavoprotein subunit: CBW65_21960; succinate dehydrogenase iron-sulfur subunit: CBW65_21955; succinate dehydrogenase cytochrome b subunit: CBW65_21965.
Step 9: Fumarate <=> (S)-Malate. (S)-Malate <=> Fumarate + H2O (R01082, EC 4.2.1.2). Catalysed by fumarate hydratase, class I: CBW65_02190; fumarate hydratase, class II: aspA (CBW65_22670).
Step 10: (S)-Malate <=> Oxaloacetate. (S)-Malate + NAD+ <=> Oxaloacetate + NADH + H+ (R00342, EC 1.1.1.37). Catalysed by malate dehydrogenase: CBW65_00665. Alternatively: (S)-Malate + Quinone <=> Oxaloacetate + Hydroquinone (R00361, EC 1.1.5.4). Catalysed by malate dehydrogenase (quinone): CBW65_10905.

Histidine biosynthesis, PRPP => histidine (module M00026, complete in this genome)
Step 1: 5-Phospho-alpha-D-ribose 1-diphosphate <=> 1-(5-Phospho-D-ribosyl)-ATP. 1-(5-Phospho-D-ribosyl)-ATP + Diphosphate <=> ATP + 5-Phospho-alpha-D-ribose 1-diphosphate (R01071, EC 2.4.2.17). Catalysed by ATP phosphoribosyltransferase: CBW65_10670; ATP phosphoribosyltransferase regulatory subunit: CBW65_10665.
Step 2: 1-(5-Phospho-D-ribosyl)-ATP <=> Phosphoribosyl-AMP. 1-(5-Phospho-D-ribosyl)-ATP + H2O <=> Phosphoribosyl-AMP + Diphosphate (R04035, EC 3.6.1.31). Catalysed by phosphoribosyl-AMP cyclohydrolase / phosphoribosyl-ATP pyrophosphohydrolase: CBW65_10700.
Step 3: Phosphoribosyl-AMP <=> 5-(5-Phospho-D-ribosylaminoformimino)-1-(5-phosphoribosyl)-imidazole-4-carboxamide. Phosphoribosyl-AMP + H2O <=> 5-(5-Phospho-D-ribosylaminoformimino)-1-(5-phosphoribosyl)-imidazole-4-carboxamide (R04037, EC 3.5.4.19). Catalysed by phosphoribosyl-AMP cyclohydrolase / phosphoribosyl-ATP pyrophosphohydrolase: CBW65_10700.
Step 4: 5-(5-Phospho-D-ribosylaminoformimino)-1-(5-phosphoribosyl)-imidazole-4-carboxamide <=> N-(5'-Phospho-D-1'-ribulosylformimino)-5-amino-1-(5''-phospho-D-ribosyl)-4-imidazolecarboxamide (R04640, EC 5.3.1.16). Catalysed by phosphoribosylformimino-5-aminoimidazole carboxamide ribotide isomerase: CBW65_10690.
Step 5: N-(5'-Phospho-D-1'-ribulosylformimino)-5-amino-1-(5''-phospho-D-ribosyl)-4-imidazolecarboxamide <=> D-erythro-1-(Imidazol-4-yl)glycerol 3-phosphate. N-(5'-Phospho-D-1'-ribulosylformimino)-5-amino-1-(5''-phospho-D-ribosyl)-4-imidazolecarboxamide + L-Glutamine <=> D-erythro-1-(Imidazol-4-yl)glycerol 3-phosphate + 1-(5'-Phosphoribosyl)-5-amino-4-imidazolecarboxamide + L-Glutamate (R04558, EC 4.3.2.10). Catalysed by imidazole glycerol-phosphate synthase subunit HisF: CBW65_10695; imidazole glycerol-phosphate synthase subunit HisH: CBW65_10685.
Step 6: D-erythro-1-(Imidazol-4-yl)glycerol 3-phosphate <=> 3-(Imidazol-4-yl)-2-oxopropyl phosphate. D-erythro-1-(Imidazol-4-yl)glycerol 3-phosphate <=> 3-(Imidazol-4-yl)-2-oxopropyl phosphate + H2O (R03457, EC 4.2.1.19). Catalysed by imidazoleglycerol-phosphate dehydratase: CBW65_10680.
Step 7: 3-(Imidazol-4-yl)-2-oxopropyl phosphate <=> L-Histidinol phosphate. L-Histidinol phosphate + 2-Oxoglutarate <=> 3-(Imidazol-4-yl)-2-oxopropyl phosphate + L-Glutamate (R03243, EC 2.6.1.9). Catalysed by histidinol-phosphate aminotransferase: CBW65_22125.
Step 8: L-Histidinol phosphate <=> L-Histidinol. L-Histidinol phosphate + H2O <=> L-Histidinol + Orthophosphate (R03013, EC 3.1.3.15). Catalysed by histidinol-phosphatase (PHP family): CBW65_10735, CBW65_20705.
Step 9: L-Histidinol <=> L-Histidinal. L-Histidinol + NAD+ <=> L-Histidinal + NADH + H+ (R03012, EC 1.1.1.23). Catalysed by histidinol dehydrogenase: CBW65_10675.
Step 10: L-Histidinal <=> L-Histidine. L-Histidinal + H2O + NAD+ <=> L-Histidine + NADH + H+ (R01163, EC 1.1.1.23). Catalysed by histidinol dehydrogenase: CBW65_10675.

Lysine biosynthesis, acetyl-DAP pathway, aspartate => lysine (module M00525, complete in this genome)
Step 1: L-Aspartate <=> 4-Phospho-L-aspartate. ATP + L-Aspartate <=> ADP + 4-Phospho-L-aspartate (R00480, EC 2.7.2.4). Catalysed by aspartate kinase: CBW65_17280, CBW65_21980, CBW65_21985.
Step 2: 4-Phospho-L-aspartate <=> L-Aspartate 4-semialdehyde. L-Aspartate 4-semialdehyde + Orthophosphate + NADP+ <=> 4-Phospho-L-aspartate + NADPH + H+ (R02291, EC 1.2.1.11). Catalysed by aspartate-semialdehyde dehydrogenase: CBW65_17275.
Step 3: L-Aspartate 4-semialdehyde <=> (2S,4S)-4-Hydroxy-2,3,4,5-tetrahydrodipicolinate. L-Aspartate 4-semialdehyde + Pyruvate <=> (2S,4S)-4-Hydroxy-2,3,4,5-tetrahydrodipicolinate + H2O (R10147, EC 4.3.3.7). Catalysed by 4-hydroxy-tetrahydrodipicolinate synthase: CBW65_17285.
Step 4: (2S,4S)-4-Hydroxy-2,3,4,5-tetrahydrodipicolinate <=> 2,3,4,5-Tetrahydrodipicolinate. 2,3,4,5-Tetrahydrodipicolinate + NAD+ + H2O <=> (2S,4S)-4-Hydroxy-2,3,4,5-tetrahydrodipicolinate + NADH + H+ (R04198, EC 1.17.1.8). Catalysed by 4-hydroxy-tetrahydrodipicolinate reductase: CBW65_17655. Alternatively: 2,3,4,5-Tetrahydrodipicolinate + NADP+ + H2O <=> (2S,4S)-4-Hydroxy-2,3,4,5-tetrahydrodipicolinate + NADPH + H+ (R04199, EC 1.17.1.8). Catalysed by 4-hydroxy-tetrahydrodipicolinate reductase: CBW65_17655.
Step 5: 2,3,4,5-Tetrahydrodipicolinate <=> N-Acetyl-L-2-amino-6-oxopimelate. 2,3,4,5-Tetrahydrodipicolinate + Acetyl-CoA + H2O <=> N-Acetyl-L-2-amino-6-oxopimelate + CoA (R04364, EC 2.3.1.89). Catalysed by tetrahydrodipicolinate N-acetyltransferase: CBW65_05370.
Step 6: N-Acetyl-L-2-amino-6-oxopimelate <=> N6-Acetyl-LL-2,6-diaminoheptanedioate. N6-Acetyl-LL-2,6-diaminoheptanedioate + 2-Oxoglutarate <=> N-Acetyl-L-2-amino-6-oxopimelate + L-Glutamate (R04467, EC 2.6.1.-). Catalysed by aminotransferase: CBW65_11470.
Step 7: N6-Acetyl-LL-2,6-diaminoheptanedioate <=> LL-2,6-Diaminoheptanedioate. N6-Acetyl-LL-2,6-diaminoheptanedioate + H2O <=> Acetate + LL-2,6-Diaminoheptanedioate (R02733, EC 3.5.1.47). Catalysed by N-acetyldiaminopimelate deacetylase: CBW65_05365.
Step 8: LL-2,6-Diaminoheptanedioate <=> meso-2,6-Diaminoheptanedioate (R02735, EC 5.1.1.7). Catalysed by diaminopimelate epimerase: CBW65_16435.
Step 9: meso-2,6-Diaminoheptanedioate <=> L-Lysine. meso-2,6-Diaminoheptanedioate <=> L-Lysine + CO2 (R00451, EC 4.1.1.20). Catalysed by diaminopimelate decarboxylase: CBW65_20870.

Riboflavin biosynthesis, plants and bacteria, GTP => riboflavin/FMN/FAD (module M00125, complete in this genome)
Step 1: GTP <=> 2,5-Diamino-6-(5-phospho-D-ribosylamino)pyrimidin-4(3H)-one. GTP + 4 H2O <=> Formate + 2,5-Diamino-6-(5-phospho-D-ribosylamino)pyrimidin-4(3H)-one + 2 Orthophosphate (R00425, EC 3.5.4.25). Catalysed by GTP cyclohydrolase II: CBW65_13980; 3,4-dihydroxy 2-butanone 4-phosphate synthase / GTP cyclohydrolase II: CBW65_03145, CBW65_09125, CBW65_20830.
Step 2: 2,5-Diamino-6-(5-phospho-D-ribosylamino)pyrimidin-4(3H)-one <=> 5-Amino-6-(5'-phosphoribosylamino)uracil. 2,5-Diamino-6-(5-phospho-D-ribosylamino)pyrimidin-4(3H)-one + H2O <=> 5-Amino-6-(5'-phosphoribosylamino)uracil + Ammonia (R03459, EC 3.5.4.26). Catalysed by diaminohydroxyphosphoribosylaminopyrimidine deaminase / 5-amino-6-(5-phosphoribosylamino)uracil reductase: CBW65_20840.
Step 3: 5-Amino-6-(5'-phosphoribosylamino)uracil <=> 5-Amino-6-(5'-phospho-D-ribitylamino)uracil. 5-Amino-6-(5'-phospho-D-ribitylamino)uracil + NADP+ <=> 5-Amino-6-(5'-phosphoribosylamino)uracil + NADPH + H+ (R03458, EC 1.1.1.193). Catalysed by diaminohydroxyphosphoribosylaminopyrimidine deaminase / 5-amino-6-(5-phosphoribosylamino)uracil reductase: CBW65_20840.
Step 4: 5-Amino-6-(5'-phospho-D-ribitylamino)uracil <=> 5-Amino-6-(1-D-ribitylamino)uracil. 5-Amino-6-(5'-phospho-D-ribitylamino)uracil + H2O <=> 5-Amino-6-(1-D-ribitylamino)uracil + Orthophosphate (R07280, EC 3.1.3.104). Catalysed by 5-amino-6-(5-phospho-D-ribitylamino)uracil phosphatase: CBW65_01075.
Step 5: New starting compound: D-Ribulose 5-phosphate <=> L-3,4-Dihydroxybutan-2-one 4-phosphate. D-Ribulose 5-phosphate <=> L-3,4-Dihydroxybutan-2-one 4-phosphate + Formate (R07281, EC 4.1.99.12). Catalysed by 3,4-dihydroxy 2-butanone 4-phosphate synthase / GTP cyclohydrolase II: CBW65_03145, CBW65_09125, CBW65_20830.
Step 6: 5-Amino-6-(1-D-ribitylamino)uracil + L-3,4-Dihydroxybutan-2-one 4-phosphate <=> 6,7-Dimethyl-8-(D-ribityl)lumazine. 5-Amino-6-(1-D-ribitylamino)uracil + L-3,4-Dihydroxybutan-2-one 4-phosphate <=> 6,7-Dimethyl-8-(D-ribityl)lumazine + 2 H2O + Orthophosphate (R04457, EC 2.5.1.78). Catalysed by 6,7-dimethyl-8-ribityllumazine synthase: CBW65_20825.
Step 7: 6,7-Dimethyl-8-(D-ribityl)lumazine <=> Riboflavin. 2 6,7-Dimethyl-8-(D-ribityl)lumazine <=> Riboflavin + 5-Amino-6-(1-D-ribitylamino)uracil (R00066, EC 2.5.1.9). Catalysed by riboflavin synthase: CBW65_20835.
Step 8: Riboflavin <=> FMN. ATP + Riboflavin <=> ADP + FMN (R00549, EC 2.7.1.26). Catalysed by riboflavin kinase / FMN adenylyltransferase: CBW65_17220.
Step 9: FMN <=> FAD. ATP + FMN <=> Diphosphate + FAD (R00161, EC 2.7.7.2). Catalysed by riboflavin kinase / FMN adenylyltransferase: CBW65_17220.

Methionine salvage pathway (module M00034, complete in this genome)
Step 1: L-Methionine <=> S-Adenosyl-L-methionine. Orthophosphate + Diphosphate + S-Adenosyl-L-methionine <=> ATP + L-Methionine + H2O (R00177, EC 2.5.1.6). Catalysed by S-adenosylmethionine synthetase: CBW65_04780.
Step 2: S-Adenosyl-L-methionine <=> S-Adenosylmethioninamine. S-Adenosyl-L-methionine + H+ <=> S-Adenosylmethioninamine + CO2 (R00178, EC 4.1.1.50). Catalysed by S-adenosylmethionine decarboxylase: CBW65_00390, CBW65_12285.
Step 3: S-Adenosylmethioninamine <=> 5'-Methylthioadenosine. S-Adenosylmethioninamine + Putrescine <=> 5'-Methylthioadenosine + Spermidine (R01920, EC 2.5.1.16). Catalysed by spermidine synthase: CBW65_05750.
Step 4: 5'-Methylthioadenosine <=> 5-Methylthio-D-ribose. Reaction R01401. No gene is listed for this step.
Step 5: 5-Methylthio-D-ribose <=> S-Methyl-5-thio-D-ribose 1-phosphate. Reaction R04143. No gene is listed for this step.
Alternative to steps 4-5: 5'-Methylthioadenosine <=> S-Methyl-5-thio-D-ribose 1-phosphate. 5'-Methylthioadenosine + Orthophosphate <=> Adenine + S-Methyl-5-thio-D-ribose 1-phosphate (R01402, EC 2.4.2.28). Catalysed by purine-nucleoside/S-methyl-5'-thioadenosine phosphorylase / adenosine deaminase: CBW65_15985.
Step 6: S-Methyl-5-thio-D-ribose 1-phosphate <=> S-Methyl-5-thio-D-ribulose 1-phosphate (R04420, EC 5.3.1.23). Catalysed by methylthioribose-1-phosphate isomerase: CBW65_19475.
Step 7: S-Methyl-5-thio-D-ribulose 1-phosphate <=> 2,3-Diketo-5-methylthiopentyl-1-phosphate. S-Methyl-5-thio-D-ribulose 1-phosphate <=> 2,3-Diketo-5-methylthiopentyl-1-phosphate + H2O (R07392, EC 4.2.1.109). Catalysed by methylthioribulose-1-phosphate dehydratase: CBW65_12835.
Step 8: 2,3-Diketo-5-methylthiopentyl-1-phosphate <=> 2-Hydroxy-3-keto-5-methylthiopentenyl-1-phosphate (R07393, EC 5.3.2.5). Catalysed by 2,3-diketo-5-methylthiopentyl-1-phosphate enolase: CBW65_12825.
Step 9: 2-Hydroxy-3-keto-5-methylthiopentenyl-1-phosphate <=> 1,2-Dihydroxy-5-(methylthio)pent-1-en-3-one. 2-Hydroxy-3-keto-5-methylthiopentenyl-1-phosphate + H2O <=> 1,2-Dihydroxy-5-(methylthio)pent-1-en-3-one + Orthophosphate (R07394, EC 3.1.3.87). Catalysed by 2-hydroxy-3-keto-5-methylthiopentenyl-1-phosphate phosphatase: CBW65_12830.
Step 10: 1,2-Dihydroxy-5-(methylthio)pent-1-en-3-one <=> 4-Methylthio-2-oxobutanoic acid. 1,2-Dihydroxy-5-(methylthio)pent-1-en-3-one + Oxygen <=> 4-Methylthio-2-oxobutanoic acid + Formate (R07364, EC 1.13.11.54). Catalysed by 1,2-dihydroxy-3-keto-5-methylthiopentene dioxygenase: CBW65_12840.
Step 11: 4-Methylthio-2-oxobutanoic acid => L-Methionine. L-Glutamine + 4-Methylthio-2-oxobutanoic acid <=> 2-Oxoglutaramate + L-Methionine (R12507, EC 2.6.1.117). Catalysed by L-glutamine---4-(methylsulfanyl)-2-oxobutanoate aminotransferase: CBW65_12820.

Gluconeogenesis, oxaloacetate => fructose-6P (module M00003, complete in this genome)
Step 1: Oxaloacetate <=> Phosphoenolpyruvate. ATP + Oxaloacetate <=> ADP + Phosphoenolpyruvate + CO2 (R00341, EC 4.1.1.49). Catalysed by phosphoenolpyruvate carboxykinase (ATP): CBW65_14460.
Step 2: Phosphoenolpyruvate <=> 2-Phospho-D-glycerate. 2-Phospho-D-glycerate <=> Phosphoenolpyruvate + H2O (R00658, EC 4.2.1.11). Catalysed by enolase 1/2/3: CBW65_10985.
Step 3: 2-Phospho-D-glycerate <=> 3-Phospho-D-glycerate (R01518, EC 5.4.2.11, 5.4.2.12). Catalysed by 2,3-bisphosphoglycerate-dependent phosphoglycerate mutase: CBW65_10310, CBW65_12565, CBW65_21940; 2,3-bisphosphoglycerate-independent phosphoglycerate mutase: CBW65_10980; 2,3-bisphosphoglycerate-dependent phosphoglycerate mutase: CBW65_21365.
Step 4: 3-Phospho-D-glycerate <=> 3-Phospho-D-glyceroyl phosphate. ATP + 3-Phospho-D-glycerate <=> ADP + 3-Phospho-D-glyceroyl phosphate (R01512, EC 2.7.2.3). Catalysed by phosphoglycerate kinase: CBW65_10970.
Step 5: 3-Phospho-D-glyceroyl phosphate <=> D-Glyceraldehyde 3-phosphate. D-Glyceraldehyde 3-phosphate + Orthophosphate + NAD+ <=> 3-Phospho-D-glyceroyl phosphate + NADH + H+ (R01061, EC 1.2.1.12, 1.2.1.59). Catalysed by glyceraldehyde 3-phosphate dehydrogenase (phosphorylating): CBW65_10965; glyceraldehyde-3-phosphate dehydrogenase (NAD(P)+) (phosphorylating): CBW65_15120. Alternatively: D-Glyceraldehyde 3-phosphate + Orthophosphate + NADP+ <=> 3-Phospho-D-glyceroyl phosphate + NADPH + H+ (R01063, EC 1.2.1.59). Catalysed by glyceraldehyde-3-phosphate dehydrogenase (NAD(P)+) (phosphorylating): CBW65_15120.
Step 6: D-Glyceraldehyde 3-phosphate <=> Glycerone phosphate (R01015, EC 5.3.1.1). Catalysed by triosephosphate isomerase (TIM): CBW65_10975.
Step 7: Glycerone phosphate + D-Glyceraldehyde 3-phosphate <=> D-Fructose 1,6-bisphosphate. D-Fructose 1,6-bisphosphate <=> Glycerone phosphate + D-Glyceraldehyde 3-phosphate (R01068, EC 4.1.2.13). Catalysed by fructose-bisphosphate aldolase, class II: CBW65_05380.
Step 8: D-Fructose 1,6-bisphosphate <=> D-Fructose 6-phosphate. D-Fructose 1,6-bisphosphate + H2O <=> D-Fructose 6-phosphate + Orthophosphate (R00762, EC 3.1.3.11). Catalysed by fructose-1,6-bisphosphatase II: CBW65_05340.

Methionine biosynthesis, aspartate => homoserine => methionine (module M00017, complete in this genome)
Step 1: L-Aspartate <=> 4-Phospho-L-aspartate. Reaction R00480 (CBW65_17280, CBW65_21980, CBW65_21985), as in step 1 of module M00525.
Step 2: 4-Phospho-L-aspartate <=> L-Aspartate 4-semialdehyde. Reaction R02291 (CBW65_17275), as in step 2 of module M00525.
Step 3: L-Aspartate 4-semialdehyde <=> L-Homoserine. L-Homoserine + NAD+ <=> L-Aspartate 4-semialdehyde + NADH + H+ (R01773, EC 1.1.1.3). Catalysed by homoserine dehydrogenase: CBW65_21970. Alternatively: L-Homoserine + NADP+ <=> L-Aspartate 4-semialdehyde + NADPH + H+ (R01775, EC 1.1.1.3). Catalysed by homoserine dehydrogenase: CBW65_21970.
Step 4: L-Homoserine <=> O-Succinyl-L-homoserine. Succinyl-CoA + L-Homoserine <=> CoA + O-Succinyl-L-homoserine (R01777, EC 2.3.1.46). Catalysed by homoserine O-acetyltransferase/O-succinyltransferase: CBW65_21975.
Step 5: O-Succinyl-L-homoserine <=> L-Cystathionine. O-Succinyl-L-homoserine + L-Cysteine <=> L-Cystathionine + Succinate (R03260, EC 2.5.1.48). Catalysed by cystathionine gamma-synthase: CBW65_06825, CBW65_20210.
Step 6: From the product of step 3: L-Homoserine <=> O-Phospho-L-homoserine. ATP + L-Homoserine <=> ADP + O-Phospho-L-homoserine (R01771, EC 2.7.1.39). Catalysed by homoserine kinase type II: CBW65_21690.
Step 7: O-Phospho-L-homoserine <=> L-Cystathionine. Reaction R13363. No gene is listed for this step.
Step 8: L-Cystathionine <=> L-Homocysteine. L-Cystathionine + H2O <=> L-Homocysteine + Ammonia + Pyruvate (R01286, EC 4.4.1.13). Catalysed by cysteine-S-conjugate beta-lyase: CBW65_20205.
Step 9: L-Homocysteine <=> L-Methionine. 5-Methyltetrahydrofolate + L-Homocysteine <=> Tetrahydrofolate + L-Methionine (R00946, EC 2.1.1.13). Catalysed by 5-methyltetrahydrofolate--homocysteine methyltransferase: CBW65_23180; methionine synthase / methylenetetrahydrofolate reductase (NADH): CBW65_02730.

C5 isoprenoid biosynthesis, non-mevalonate pathway (module M00096, complete in this genome)
Step 1: D-Glyceraldehyde 3-phosphate + Pyruvate <=> 1-Deoxy-D-xylulose 5-phosphate. Pyruvate + D-Glyceraldehyde 3-phosphate <=> 1-Deoxy-D-xylulose 5-phosphate + CO2 (R05636, EC 2.2.1.7). Catalysed by 1-deoxy-D-xylulose-5-phosphate synthase: CBW65_15350.
Step 2: 1-Deoxy-D-xylulose 5-phosphate <=> 2-C-Methyl-D-erythritol 4-phosphate. 2-C-Methyl-D-erythritol 4-phosphate + NADP+ <=> 1-Deoxy-D-xylulose 5-phosphate + NADPH + H+ (R05688, EC 1.1.1.267). Catalysed by 1-deoxy-D-xylulose-5-phosphate reductoisomerase: CBW65_17130.
Step 3: 2-C-Methyl-D-erythritol 4-phosphate <=> 4-(Cytidine 5'-diphospho)-2-C-methyl-D-erythritol. 2-C-Methyl-D-erythritol 4-phosphate + CTP <=> 4-(Cytidine 5'-diphospho)-2-C-methyl-D-erythritol + Diphosphate (R05633, EC 2.7.7.60). Catalysed by 2-C-methyl-D-erythritol 4-phosphate cytidylyltransferase: CBW65_08200.
Step 4: 4-(Cytidine 5'-diphospho)-2-C-methyl-D-erythritol <=> 2-Phospho-4-(cytidine 5'-diphospho)-2-C-methyl-D-erythritol. 4-(Cytidine 5'-diphospho)-2-C-methyl-D-erythritol + ATP <=> 2-Phospho-4-(cytidine 5'-diphospho)-2-C-methyl-D-erythritol + ADP (R05634, EC 2.7.1.148). Catalysed by 4-diphosphocytidyl-2-C-methyl-D-erythritol kinase: CBW65_07675.
